Pathway: Metabolic pathways - Variovorax sp. EBFNA2 (part 6 of 6)
KEGG pathway vae01100
Organism: Variovorax sp. EBFNA2 (Prokaryotes > Bacteria > Betaproteobacteria > Variovorax)
Derived from the reference map by orthology, which does not show that the pathway is active here.
Only part of this genome's gene assignments is listed here.

[Further reactions]
Pyridoxal phosphate <=> Pyridoxamine phosphate. Pyridoxamine phosphate + H2O + Oxygen <=> Pyridoxal phosphate + Ammonia + Hydrogen peroxide (R00277, EC 1.4.3.5). Catalysed by pyridoxamine 5'-phosphate oxidase: pdxH.
D-Gluconic acid <=> D-Glucono-1,5-lactone. D-Glucono-1,5-lactone + H2O <=> D-Gluconic acid (R01519, EC 3.1.1.17). Catalysed by gluconolactonase: RZE79_10370.
Thymidine <=> dTMP. dTMP + H2O <=> Thymidine + Orthophosphate (R01569, EC 3.1.3.5, 3.1.3.89). Catalysed by 5'-nucleotidase: RZE79_04910; 5'/3'-nucleotidase: surE; 5'-nucleotidase: RZE79_25130.
7,8-Diaminononanoate <=> 8-Amino-7-(carboxyamino)nonanoate. 7,8-Diaminononanoate + CO2 <=> 8-Amino-7-(carboxyamino)nonanoate (R12933, EC 6.3.3.3). Catalysed by dethiobiotin synthetase: RZE79_22925.
3-Hydroxypimeloyl-CoA <=> 3-Oxopimeloyl-CoA. 3-Hydroxypimeloyl-CoA + NAD+ <=> 3-Oxopimeloyl-CoA + NADH + H+ (R05305, EC 1.1.1.35). Catalysed by 3-hydroxyacyl-CoA dehydrogenase / enoyl-CoA hydratase / 3-hydroxybutyryl-CoA epimerase / enoyl-CoA isomerase: fadB.
3-Oxopimeloyl-CoA <=> Glutaryl-CoA. 3-Oxopimeloyl-CoA + CoA <=> Glutaryl-CoA + Acetyl-CoA (R05586, EC 2.3.1.16). Catalysed by acetyl-CoA acyltransferase: RZE79_03630.
(S)-Allantoin <=> (R)(-)-Allantoin (R03925, EC 5.1.99.3). Catalysed by allantoin racemase: RZE79_08130.
Urea <=> HCO3-. Urea + 2 H2O <=> HCO3- + 2 Ammonia (R13420, EC 3.5.1.5). Catalysed by urease subunit alpha: ureC (RZE79_06370).
Maltose <=> D-Glucose. Maltose + H2O <=> 2 D-Glucose (R00028, EC 3.2.1.20). Catalysed by alpha-glucosidase: RZE79_02315.
Tetrahydrobiopterin <=> 4a-Hydroxytetrahydrobiopterin. L-Phenylalanine + Tetrahydrobiopterin + Oxygen <=> L-Tyrosine + 4a-Hydroxytetrahydrobiopterin (R07211, EC 1.14.16.1). Catalysed by phenylalanine-4-hydroxylase: phhA.
O-Acetyl-L-serine <=> S-Sulfo-L-cysteine. O-Acetyl-L-serine + Thiosulfate <=> S-Sulfo-L-cysteine + Acetate (R03132, EC 2.5.1.144). Catalysed by S-sulfo-L-cysteine synthase (O-acetyl-L-serine-dependent): cysM (RZE79_24450).
Tyramine <=> 4-Hydroxyphenylacetaldehyde. Tyramine + H2O + Oxygen <=> 4-Hydroxyphenylacetaldehyde + Ammonia + Hydrogen peroxide (R02382, EC 1.4.3.21). Catalysed by primary-amine oxidase: tynA.
1,3-Diaminopropane <=> 3-Aminopropanal. 1,3-Diaminopropane + Oxygen + H2O <=> 3-Aminopropanal + Ammonia + Hydrogen peroxide (R03139, EC 1.4.3.21). Catalysed by primary-amine oxidase: tynA.
Reduced FMN <=> Dimethylbenzimidazole. Reduced FMN + Oxygen <=> Dimethylbenzimidazole + D-Erythrose 4-phosphate + H2O (R09083, EC 1.13.11.79). Catalysed by 5,6-dimethylbenzimidazole synthase: bluB (RZE79_14020).
2-Hydroxyhepta-2,4-dienedioate <=> 2,4-Dihydroxyhept-2-enedioate. 2-Hydroxyhepta-2,4-dienedioate + H2O <=> 2,4-Dihydroxyhept-2-enedioate (R06897, EC 4.2.1.-). Catalysed by 2-oxo-hept-3-ene-1,7-dioate hydratase: hpaH (RZE79_01475).
2-Oxohept-3-enedioate <=> 2,4-Dihydroxyhept-2-enedioate. 2-Oxohept-3-enedioate + H2O <=> 2,4-Dihydroxyhept-2-enedioate (R04132, EC 4.2.1.-). Catalysed by 2-oxo-hept-3-ene-1,7-dioate hydratase: hpaH.
S-Formylglutathione <=> Formate. S-Formylglutathione + H2O <=> Formate + Glutathione (R00527, EC 3.1.2.12). Catalysed by S-formylglutathione hydrolase: fghA (RZE79_10210).
Molybdoenzyme molybdenum cofactor <=> Guanylyl molybdenum cofactor. Molybdoenzyme molybdenum cofactor + GTP <=> Guanylyl molybdenum cofactor + Diphosphate (R11581, EC 2.7.7.77). Catalysed by molybdenum cofactor guanylyltransferase: mobA (RZE79_17295).
Dopamine <=> 3,4-Dihydroxyphenylacetaldehyde. Dopamine + H2O + Oxygen <=> 3,4-Dihydroxyphenylacetaldehyde + Ammonia + Hydrogen peroxide (R04300, EC 1.4.3.21). Catalysed by primary-amine oxidase: tynA.
5-Oxoproline <=> L-Glutamate. ATP + 5-Oxoproline + 2 H2O <=> ADP + Orthophosphate + L-Glutamate (R00251, EC 3.5.2.9). Catalysed by 5-oxoprolinase (ATP-hydrolysing) subunit B: pxpB (RZE79_25430).
Propanoate <=> Propanoyl-CoA. ATP + Propanoate + CoA <=> ADP + Orthophosphate + Propanoyl-CoA (R00920, EC 6.2.1.13). Catalysed by acetate---CoA ligase (ADP-forming): RZE79_16075, RZE79_26875.
Propanoate <=> Propanoyl-CoA. ATP + Propanoate + CoA <=> AMP + Diphosphate + Propanoyl-CoA (R00925, EC 6.2.1.1, 6.2.1.17). Catalysed by acetyl-CoA synthetase: acs, RZE79_19615; propionyl-CoA synthetase: RZE79_18660.
Propanoate <=> Propanoyl phosphate. ATP + Propanoate <=> ADP + Propanoyl phosphate (R01353, EC 2.7.2.1). Catalysed by acetate kinase: RZE79_31245.
N-Methylputrescine <=> 1-Methylpyrrolinium. N-Methylputrescine + Oxygen + H+ <=> 1-Methylpyrrolinium + Hydrogen peroxide + Ammonia (R04027, EC 1.4.3.21). Catalysed by primary-amine oxidase: tynA.
5-Hydroxy-N-formylkynurenine <=> 5-Hydroxykynurenine. 5-Hydroxy-N-formylkynurenine + H2O <=> 5-Hydroxykynurenine + Formate (R04911, EC 3.5.1.9). Catalysed by arylformamidase: kynB.
3,4-Dihydroxymandelaldehyde <=> 3,4-Dihydroxyphenylethyleneglycol. 3,4-Dihydroxyphenylethyleneglycol + NAD+ <=> 3,4-Dihydroxymandelaldehyde + NADH + H+ (R04880, EC 1.1.1.1). Catalysed by alcohol dehydrogenase, propanol-preferring: RZE79_31040, RZE79_33035, adhP.
Creatinine <=> N-Methylhydantoin. Creatinine + H2O <=> N-Methylhydantoin + Ammonia (R02922, EC 3.5.4.21). Catalysed by cytosine/creatinine deaminase: RZE79_15670, RZE79_19945.
L-Glutamate 5-semialdehyde <=> L-Glutamate. L-Glutamate 5-semialdehyde + NAD+ + H2O <=> L-Glutamate + NADH + H+ (R00245, EC 1.2.1.88). Catalysed by RHH-type transcriptional regulator, proline utilization regulon repressor / proline dehydrogenase / delta 1-pyrroline-5-carboxylate dehydrogenase: putA.
Parapyruvate <=> Pyruvate. Parapyruvate <=> 2 Pyruvate (R00008, EC 4.1.3.17). Catalysed by 4-hydroxy-4-methyl-2-oxoglutarate aldolase: RZE79_34115.
sn-Glycerol 3-phosphate <=> Glycerol. ATP + Glycerol <=> ADP + sn-Glycerol 3-phosphate (R00847, EC 2.7.1.30). Catalysed by glycerol kinase: glpK (RZE79_11455).
sn-Glycerol 3-phosphate <=> 1-Acyl-sn-glycerol 3-phosphate. Acyl phosphate + sn-Glycerol 3-phosphate <=> 1-Acyl-sn-glycerol 3-phosphate + Orthophosphate (R12241, EC 2.3.1.275). Catalysed by acyl phosphate:glycerol-3-phosphate acyltransferase: plsY (RZE79_23030).
1,2-Diacyl-sn-glycerol <=> 3-D-Glucosyl-1,2-diacylglycerol. UDP-glucose + 1,2-Diacyl-sn-glycerol <=> UDP + 3-D-Glucosyl-1,2-diacylglycerol (R02689, EC 2.4.1.315). Catalysed by processive 1,2-diacylglycerol beta-glucosyltransferase: RZE79_28570.
3-D-Glucosyl-1,2-diacylglycerol <=> Diglucosyldiacylglycerol. 3-D-Glucosyl-1,2-diacylglycerol + UDP-glucose <=> Diglucosyldiacylglycerol + UDP (R04377, EC 2.4.1.315). Catalysed by processive 1,2-diacylglycerol beta-glucosyltransferase: RZE79_28570.
Ethanolamine <=> Acetaldehyde. Ethanolamine <=> Acetaldehyde + Ammonia (R00749, EC 4.3.1.7). Catalysed by ethanolamine ammonia-lyase small subunit: eutC (RZE79_12100).
CDP-diacylglycerol <=> Phosphatidylglycerophosphate. CDP-diacylglycerol + sn-Glycerol 3-phosphate <=> CMP + Phosphatidylglycerophosphate (R01801, EC 2.7.8.5). Catalysed by CDP-diacylglycerol---glycerol-3-phosphate 3-phosphatidyltransferase: pgsA (RZE79_10605).
Cardiolipin <=> Phosphatidylglycerol. 2 Phosphatidylglycerol <=> Cardiolipin + Glycerol (R07390, EC 2.7.8.-). Catalysed by cardiolipin synthase A/B: RZE79_10390, cls (RZE79_14545).
Cardiolipin <=> Phosphatidylglycerol. Phosphatidylglycerol + Phosphatidylethanolamine <=> Cardiolipin + Ethanolamine (R11062, EC 2.7.8.-). Catalysed by cardiolipin synthase C: RZE79_19360.
D-Glucose 6-phosphate <=> D-Fructose 6-phosphate (R00771, EC 5.3.1.9). Catalysed by glucose-6-phosphate isomerase: pgi.
D-Ornithine <=> 5-Amino-2-oxopentanoic acid. D-Ornithine + 2-Oxo acid <=> 5-Amino-2-oxopentanoic acid + D-Amino acid (R02459, EC 2.6.1.21). Catalysed by D-alanine transaminase: RZE79_27895.
Glutathione <=> R-S-Glutathione. RX + Glutathione <=> Halide + R-S-Glutathione (R03522, EC 2.5.1.18). Catalysed by glutathione S-transferase: gstA (RZE79_00240).
Glutathione disulfide <=> Glutathione. 2 Glutathione + NADP+ <=> Glutathione disulfide + NADPH + H+ (R00115, EC 1.8.1.7). Catalysed by glutathione reductase (NADPH): gorA (RZE79_28380).
Glutathione disulfide <=> Glutathione. Hydrogen peroxide + 2 Glutathione <=> Glutathione disulfide + 2 H2O (R00274, EC 1.11.1.9). Catalysed by glutathione peroxidase: RZE79_29785.
(R)-Malate <=> Pyruvate. (R)-Malate + NAD+ <=> Pyruvate + CO2 + NADH + H+ (R00215, EC 1.1.1.83). Catalysed by tartrate dehydrogenase/decarboxylase / D-malate dehydrogenase: RZE79_08095.
4-Carboxy-4-hydroxy-2-oxoadipate <=> Oxaloacetate. 4-Carboxy-4-hydroxy-2-oxoadipate <=> Oxaloacetate + Pyruvate (R00350, EC 4.1.3.17). Catalysed by 4-hydroxy-4-methyl-2-oxoglutarate aldolase: RZE79_34115.
4-Hydroxy-2-oxoglutarate <=> Glyoxylate. 4-Hydroxy-2-oxoglutarate <=> Pyruvate + Glyoxylate (R00470, EC 4.1.3.42). Catalysed by 2-dehydro-3-deoxyphosphogluconate aldolase / (4S)-4-hydroxy-2-oxoglutarate aldolase: eda.
L-Asparagine <=> L-Aspartate. L-Asparagine + H2O <=> L-Aspartate + Ammonia (R00485, EC 3.5.1.1). Catalysed by L-asparaginase / beta-aspartyl-peptidase: RZE79_16535.
Formamide <=> Ammonia. Formamide + H2O <=> Formate + Ammonia (R00524, EC 3.5.1.49). Catalysed by formamidase: RZE79_13135.
Nitrile <=> Ammonia. Nitrile + 2 H2O <=> Carboxylate + Ammonia (R00540, EC 3.5.5.1). Catalysed by nitrilase: RZE79_32055.
ITP <=> IDP. ATP + IDP <=> ADP + ITP (R00722, EC 2.7.4.6). Catalysed by nucleoside-diphosphate kinase: ndk.
Ethanol <=> Acetaldehyde. Ethanol + NAD+ <=> Acetaldehyde + NADH + H+ (R00754, EC 1.1.1.1). Catalysed by alcohol dehydrogenase, propanol-preferring: RZE79_31040, RZE79_33035, adhP.
Mannitol <=> D-Fructose. Mannitol + NAD+ <=> D-Fructose + NADH + H+ (R00868, EC 1.1.1.11). Catalysed by D-arabinitol 4-dehydrogenase: dalD (RZE79_05120).
D-Ribose <=> D-Ribose 5-phosphate. ATP + D-Ribose <=> ADP + D-Ribose 5-phosphate (R01051, EC 2.7.1.15). Catalysed by ribokinase: rbsK (RZE79_26425).
Butanal <=> Butanoyl-CoA. Butanal + CoA + NAD+ <=> Butanoyl-CoA + NADH + H+ (R01172, EC 1.2.1.10, 1.2.1.87). Catalysed by acetaldehyde/propanal dehydrogenase: RZE79_18245.
Acyl-[acyl-carrier protein] <=> trans-2,3-Dehydroacyl-[acyl-carrier protein]. Acyl-[acyl-carrier protein] + NADP+ <=> trans-2,3-Dehydroacyl-[acyl-carrier protein] + NADPH + H+ (R01404, EC 1.3.1.10). Catalysed by enoyl-[acyl-carrier protein] reductase I: fabI.
5-Methylcytosine <=> Thymine. 5-Methylcytosine + H2O <=> Thymine + Ammonia (R01411, EC 3.5.4.1). Catalysed by cytosine/creatinine deaminase: RZE79_15670, RZE79_19945.
Cob(I)alamin <=> Cobamide coenzyme. ATP + Cob(I)alamin <=> Triphosphate + Cobamide coenzyme (R01492, EC 2.5.1.17). Catalysed by cob(I)alamin adenosyltransferase: cobO.
Deoxycytidine <=> dCMP. dCMP + H2O <=> Deoxycytidine + Orthophosphate (R01664, EC 3.1.3.5, 3.1.3.89). Catalysed by 5'-nucleotidase: RZE79_04910; 5'/3'-nucleotidase: surE; 5'-nucleotidase: RZE79_25130.
Pyridoxal <=> Pyridoxamine. Pyridoxamine + H2O + Oxygen <=> Pyridoxal + Ammonia + Hydrogen peroxide (R01710, EC 1.4.3.5). Catalysed by pyridoxamine 5'-phosphate oxidase: pdxH.
Pyridoxal <=> Pyridoxine. Pyridoxine + Oxygen <=> Pyridoxal + Hydrogen peroxide (R01711, EC 1.4.3.5). Catalysed by pyridoxamine 5'-phosphate oxidase: pdxH.
(R)-S-Lactoylglutathione <=> (R)-Lactate. (R)-S-Lactoylglutathione + H2O <=> Glutathione + (R)-Lactate (R01736, EC 3.1.2.6). Catalysed by hydroxyacylglutathione hydrolase: gloB (RZE79_17315).
O-Acetyl-L-homoserine <=> L-Homoserine. Acetyl-CoA + L-Homoserine <=> CoA + O-Acetyl-L-homoserine (R01776, EC 2.3.1.31). Catalysed by homoserine O-acetyltransferase/O-succinyltransferase: RZE79_00775.
Nicotinamide-beta-riboside <=> Nicotinamide D-ribonucleotide. Nicotinamide D-ribonucleotide + H2O <=> Nicotinamide-beta-riboside + Orthophosphate (R02323, EC 3.1.3.5). Catalysed by 5'-nucleotidase: RZE79_04910; 5'/3'-nucleotidase: surE.
Nicotinamide D-ribonucleotide <=> NAD+. ATP + Nicotinamide D-ribonucleotide <=> Diphosphate + NAD+ (R00137, EC 2.7.7.18). Catalysed by nicotinate-nucleotide adenylyltransferase: nadD.
Deoxyuridine <=> dUMP. dUMP + H2O <=> Deoxyuridine + Orthophosphate (R02102, EC 3.1.3.5, 3.1.3.89). Catalysed by 5'-nucleotidase: RZE79_04910; 5'/3'-nucleotidase: surE; 5'-nucleotidase: RZE79_25130.
beta-D-Fructose 6-phosphate <=> alpha-D-Glucose 6-phosphate. alpha-D-Glucose 6-phosphate <=> beta-D-Fructose 6-phosphate (R02740, EC 5.3.1.9). Catalysed by glucose-6-phosphate isomerase: pgi.
2-Deoxy-D-ribose 5-phosphate <=> Deoxyribose. 2-Deoxy-D-ribose 5-phosphate + ADP <=> Deoxyribose + ATP (R02750, EC 2.7.1.15). Catalysed by ribokinase: rbsK.
3-Oxoacyl-[acyl-carrier protein] <=> (3R)-3-Hydroxyacyl-[acyl-carrier protein]. (3R)-3-Hydroxyacyl-[acyl-carrier protein] + NADP+ <=> 3-Oxoacyl-[acyl-carrier protein] + NADPH + H+ (R02767, EC 1.1.1.100). Catalysed by 3-oxoacyl-[acyl-carrier protein] reductase: RZE79_06295, RZE79_10305, RZE79_11660, fabG, RZE79_23175, RZE79_23225, RZE79_28915.
(3R)-3-Hydroxyacyl-[acyl-carrier protein] <=> trans-2,3-Dehydroacyl-[acyl-carrier protein]. (3R)-3-Hydroxyacyl-[acyl-carrier protein] <=> trans-2,3-Dehydroacyl-[acyl-carrier protein] + H2O (R10208, EC 4.2.1.59). Catalysed by 3-hydroxyacyl-[acyl-carrier protein] dehydratase / trans-2-decenoyl-[acyl-carrier protein] isomerase: fabA; 3-hydroxyacyl-[acyl-carrier-protein] dehydratase: fabZ.
UDP-N-acetylmuramoyl-L-alanine <=> UDP-N-acetylmuramoyl-L-alanyl-D-glutamate. ATP + UDP-N-acetylmuramoyl-L-alanine + D-Glutamate <=> ADP + Orthophosphate + UDP-N-acetylmuramoyl-L-alanyl-D-glutamate (R02783, EC 6.3.2.9). Catalysed by UDP-N-acetylmuramoylalanine--D-glutamate ligase: murD (RZE79_04195).
UDP-N-acetylmuramoyl-L-alanyl-gamma-D-glutamyl-L-lysine <=> UDPMurNAc(oyl-L-Ala-D-gamma-Glu-L-Lys-D-Ala-D-Ala). ATP + UDP-N-acetylmuramoyl-L-alanyl-gamma-D-glutamyl-L-lysine + D-Alanyl-D-alanine <=> ADP + Orthophosphate + UDPMurNAc(oyl-L-Ala-D-gamma-Glu-L-Lys-D-Ala-D-Ala) (R04573, EC 6.3.2.10). Catalysed by UDP-N-acetylmuramoyl-tripeptide--D-alanyl-D-alanine ligase: murF.
UDPMurNAc(oyl-L-Ala-D-gamma-Glu-L-Lys-D-Ala-D-Ala) <=> MurAc(oyl-L-Ala-D-gamma-Glu-L-Lys-D-Ala-D-Ala)-diphospho-undecaprenol. UDPMurNAc(oyl-L-Ala-D-gamma-Glu-L-Lys-D-Ala-D-Ala) + di-trans,poly-cis-Undecaprenyl phosphate <=> UMP + MurAc(oyl-L-Ala-D-gamma-Glu-L-Lys-D-Ala-D-Ala)-diphospho-undecaprenol (R05629, EC 2.7.8.13). Catalysed by phospho-N-acetylmuramoyl-pentapeptide-transferase: mraY.
MurAc(oyl-L-Ala-D-gamma-Glu-L-Lys-D-Ala-D-Ala)-diphospho-undecaprenol <=> Undecaprenyl-diphospho-N-acetylmuramoyl-(N-acetylglucosamine)-L-alanyl-gamma-D-glutamyl-L-lysyl-D-alanyl-D-alanine. MurAc(oyl-L-Ala-D-gamma-Glu-L-Lys-D-Ala-D-Ala)-diphospho-undecaprenol + UDP-N-acetyl-alpha-D-glucosamine <=> Undecaprenyl-diphospho-N-acetylmuramoyl-(N-acetylglucosamine)-L-alanyl-gamma-D-glutamyl-L-lysyl-D-alanyl-D-alanine + UDP (R05662, EC 2.4.1.227). Catalysed by UDP-N-acetylglucosamine--N-acetylmuramyl-(pentapeptide) pyrophosphoryl-undecaprenol N-acetylglucosamine transferase: murG.
Vinylacetyl-CoA <=> Crotonoyl-CoA (R03031, EC 5.3.3.3). Catalysed by 4-hydroxybutyryl-CoA dehydratase / vinylacetyl-CoA-Delta-isomerase: RZE79_18675.
UDP-N-acetylmuramoyl-L-alanine <=> UDP-N-acetylmuramate. ATP + UDP-N-acetylmuramate + L-Alanine <=> ADP + Orthophosphate + UDP-N-acetylmuramoyl-L-alanine (R03193, EC 6.3.2.8). Catalysed by UDP-N-acetylmuramate--alanine ligase: murC (RZE79_04210).
2-Carboxy-2,5-dihydro-5-oxofuran-2-acetate <=> 3-Carboxy-cis,cis-muconate (R03307, EC 5.5.1.2). Catalysed by 3-carboxy-cis,cis-muconate cycloisomerase: pcaB (RZE79_11830).
3-Carboxy-cis,cis-muconate <=> 3,4-Dihydroxybenzoate. 3,4-Dihydroxybenzoate + Oxygen <=> 3-Carboxy-cis,cis-muconate (R01631, EC 1.13.11.3). Catalysed by protocatechuate 3,4-dioxygenase, alpha subunit: pcaG (RZE79_26130); protocatechuate 3,4-dioxygenase, beta subunit: pcaH (RZE79_26125).
2-Carboxy-2,5-dihydro-5-oxofuran-2-acetate <=> 2-Oxo-2,3-dihydrofuran-5-acetate. 2-Carboxy-2,5-dihydro-5-oxofuran-2-acetate <=> 2-Oxo-2,3-dihydrofuran-5-acetate + CO2 (R03470, EC 4.1.1.44). Catalysed by 4-carboxymuconolactone decarboxylase: RZE79_31440.
3'-AMP <=> Adenosine. 3'-AMP + H2O <=> Adenosine + Orthophosphate (R01562, EC 3.1.3.6). Catalysed by 5'/3'-nucleotidase: surE.
3'-UMP <=> Uridine. 3'-UMP + H2O <=> Uridine + Orthophosphate (R01877, EC 3.1.3.6). Catalysed by 5'/3'-nucleotidase: surE.
Cyanate <=> Carbamate. Cyanate + H+ + HCO3- <=> CO2 + Carbamate (R03546, EC 4.2.1.104). Catalysed by cyanate lyase: cynS (RZE79_24230).
Carbamate <=> Carbamoyl phosphate. ATP + Carbamate <=> ADP + Carbamoyl phosphate (R01395, EC 6.3.5.5). Catalysed by carbamoyl-phosphate synthase large subunit: carB; carbamoyl-phosphate synthase small subunit: carA.
Hydrogen selenide <=> Selenophosphoric acid. ATP + Hydrogen selenide + H2O <=> AMP + Selenophosphoric acid + Orthophosphate (R03595, EC 2.7.9.3). Catalysed by selenide, water dikinase: selD (RZE79_07010).
Aminoacetone <=> Methylglyoxal. Aminoacetone + H2O + Oxygen <=> Methylglyoxal + Ammonia + Hydrogen peroxide (R02529, EC 1.4.3.21). Catalysed by primary-amine oxidase: tynA.
Glutaminyl-tRNA <=> L-Glutamyl-tRNA(Gln). Glutaminyl-tRNA + L-Glutamate + Orthophosphate + ADP <=> L-Glutamyl-tRNA(Gln) + L-Glutamine + ATP + H2O (R03905, EC 6.3.5.7). Catalysed by aspartyl-tRNA(Asn)/glutamyl-tRNA(Gln) amidotransferase subunit A: RZE79_09365, RZE79_25380; aspartyl-tRNA(Asn)/glutamyl-tRNA(Gln) amidotransferase subunit B: gatB (RZE79_01635); aspartyl-tRNA(Asn)/glutamyl-tRNA(Gln) amidotransferase subunit C: gatC (RZE79_01645).
3'-CMP <=> Cytidine. 3'-CMP + H2O <=> Cytidine + Orthophosphate (R02370, EC 3.1.3.6). Catalysed by 5'/3'-nucleotidase: surE.
3-Hydroxyisovaleryl-CoA <=> 3-Methylcrotonyl-CoA. 3-Hydroxyisovaleryl-CoA <=> 3-Methylcrotonyl-CoA + H2O (R04137, EC 4.2.1.17). Catalysed by enoyl-CoA hydratase: RZE79_26460; 3-hydroxyacyl-CoA dehydrogenase / enoyl-CoA hydratase / 3-hydroxybutyryl-CoA epimerase / enoyl-CoA isomerase: fadB.
(2S,3S)-3-Hydroxy-2-methylbutanoyl-CoA <=> 2-Methylacetoacetyl-CoA. (2S,3S)-3-Hydroxy-2-methylbutanoyl-CoA + NAD+ <=> 2-Methylacetoacetyl-CoA + NADH + H+ (R04203, EC 1.1.1.35). Catalysed by 3-hydroxyacyl-CoA dehydrogenase / enoyl-CoA hydratase / 3-hydroxybutyryl-CoA epimerase / enoyl-CoA isomerase: fadB.
(2S,3S)-3-Hydroxy-2-methylbutanoyl-CoA <=> 2-Methylbut-2-enoyl-CoA. (2S,3S)-3-Hydroxy-2-methylbutanoyl-CoA <=> 2-Methylbut-2-enoyl-CoA + H2O (R04204, EC 4.2.1.17). Catalysed by enoyl-CoA hydratase: RZE79_26460; 3-hydroxyacyl-CoA dehydrogenase / enoyl-CoA hydratase / 3-hydroxybutyryl-CoA epimerase / enoyl-CoA isomerase: fadB.
2-Methylbut-2-enoyl-CoA <=> (S)-2-Methylbutanoyl-CoA. (S)-2-Methylbutanoyl-CoA + Acceptor <=> 2-Methylbut-2-enoyl-CoA + Reduced acceptor (R03172, EC 1.3.8.7). Catalysed by acyl-CoA dehydrogenase: RZE79_12400, RZE79_19570, RZE79_22860, RZE79_24370, RZE79_24660, RZE79_28955.
Phenylpropanoate <=> cis-3-(Carboxy-ethyl)-3,5-cyclo-hexadiene-1,2-diol. Phenylpropanoate + Oxygen + NADH + H+ <=> cis-3-(Carboxy-ethyl)-3,5-cyclo-hexadiene-1,2-diol + NAD+ (R06782, EC 1.14.12.19). Catalysed by 3-phenylpropionate/trans-cinnamate dioxygenase ferredoxin component: RZE79_31735.
Selenohomocysteine <=> L-Selenomethionine. Selenohomocysteine + 5-Methyltetrahydropteroyltri-L-glutamate <=> L-Selenomethionine + Tetrahydropteroyltri-L-glutamate (R09365, EC 2.1.1.14). Catalysed by 5-methyltetrahydropteroyltriglutamate--homocysteine methyltransferase: metE.
L-Selenomethionine <=> Selenomethionyl-tRNA(Met). ATP + L-Selenomethionine + tRNA(Met) <=> AMP + Diphosphate + Selenomethionyl-tRNA(Met) (R04773, EC 6.1.1.10). Catalysed by methionyl-tRNA synthetase: metG (RZE79_06890).
Guanosine 3'-phosphate <=> Guanosine. Guanosine 3'-phosphate + H2O <=> Guanosine + Orthophosphate (R02148, EC 3.1.3.6). Catalysed by 5'/3'-nucleotidase: surE.
trans-3-Chloroallyl aldehyde <=> trans-3-Chloro-2-propene-1-ol. trans-3-Chloro-2-propene-1-ol + NAD+ <=> trans-3-Chloroallyl aldehyde + NADH + H+ (R05233, EC 1.1.1.1). Catalysed by alcohol dehydrogenase, propanol-preferring: RZE79_31040, RZE79_33035, adhP.
trans-3-Chloro-2-propene-1-ol <=> trans-1,3-Dichloropropene. trans-1,3-Dichloropropene + H2O <=> trans-3-Chloro-2-propene-1-ol + Hydrochloric acid (R05367, EC 3.8.1.5). Catalysed by haloalkane dehalogenase: tadA (RZE79_14605).
cis-3-Chloroallyl aldehyde <=> cis-3-Chloro-2-propene-1-ol. cis-3-Chloro-2-propene-1-ol + NAD+ <=> cis-3-Chloroallyl aldehyde + NADH + H+ (R05234, EC 1.1.1.1). Catalysed by alcohol dehydrogenase, propanol-preferring: RZE79_31040, RZE79_33035, adhP.
cis-3-Chloro-2-propene-1-ol <=> cis-1,3-Dichloropropene. cis-1,3-Dichloropropene + H2O <=> cis-3-Chloro-2-propene-1-ol + Hydrochloric acid (R05368, EC 3.8.1.5). Catalysed by haloalkane dehalogenase: tadA.
2-Chloroethanol <=> 1,2-Dichloroethane. 1,2-Dichloroethane + H2O <=> 2-Chloroethanol + Hydrochloric acid (R05284, EC 3.8.1.5). Catalysed by haloalkane dehalogenase: tadA.
Adipyl-CoA <=> 5-Carboxy-2-pentenoyl-CoA. Adipyl-CoA + FAD <=> 5-Carboxy-2-pentenoyl-CoA + FADH2 (R06943, EC 1.3.99.-). Catalysed by acyl-CoA dehydrogenase: RZE79_19575.
cis-2-Chloro-4-carboxymethylenebut-2-en-1,4-olide <=> 2-Chloromaleylacetate. cis-2-Chloro-4-carboxymethylenebut-2-en-1,4-olide + H2O <=> 2-Chloromaleylacetate (R05511, EC 3.1.1.45). Catalysed by carboxymethylenebutenolidase: RZE79_28230.
4-Chlorocatechol <=> 5-Chloro-2-hydroxymuconic semialdehyde. 4-Chlorocatechol + Oxygen <=> 5-Chloro-2-hydroxymuconic semialdehyde (R05406, EC 1.13.11.2). Catalysed by catechol 2,3-dioxygenase: RZE79_18265.
D-Arabitol <=> D-Xylulose. D-Arabitol + NAD+ <=> D-Xylulose + NADH + H+ (R05604, EC 1.1.1.11). Catalysed by D-arabinitol 4-dehydrogenase: dalD.
D-Galactarate <=> 5-Dehydro-4-deoxy-D-glucarate. D-Galactarate <=> 5-Dehydro-4-deoxy-D-glucarate + H2O (R05608, EC 4.2.1.42). Catalysed by galactarate dehydratase: garD (RZE79_10310).
L-Allothreonine <=> Glycine. L-Allothreonine <=> Glycine + Acetaldehyde (R06171, EC 4.1.2.48). Catalysed by threonine aldolase: ltaE.
(R,R)-Tartaric acid <=> 2-Hydroxy-3-oxosuccinate. (R,R)-Tartaric acid + NAD+ <=> 2-Hydroxy-3-oxosuccinate + NADH + H+ (R06180, EC 1.1.1.93). Catalysed by tartrate dehydrogenase/decarboxylase / D-malate dehydrogenase: RZE79_08095.
4-Fluoromuconolactone <=> 2-Maleylacetate. 4-Fluoromuconolactone + H2O <=> 2-Maleylacetate + Hydrofluoric acid (R08121, EC 3.1.1.45). Catalysed by carboxymethylenebutenolidase: RZE79_28230.
Propan-2-ol <=> Acetone. Propan-2-ol + NAD+ <=> Acetone + NADH + H+ (R10703, EC 1.1.1.-). Catalysed by alcohol dehydrogenase: RZE79_33205.
(S)-2-Aminobutanoate <=> gamma-L-Glutamyl-L-2-aminobutyrate. ATP + L-Glutamate + (S)-2-Aminobutanoate <=> ADP + Orthophosphate + gamma-L-Glutamyl-L-2-aminobutyrate (R10993, EC 6.3.2.2). Catalysed by glutamate---cysteine ligase: gshA.
gamma-L-Glutamyl-L-2-aminobutyrate <=> Ophthalmate. ATP + gamma-L-Glutamyl-L-2-aminobutyrate + Glycine <=> ADP + Orthophosphate + Ophthalmate (R10994, EC 6.3.2.3). Catalysed by glutathione synthase: gshB.
Acyl-[acyl-carrier protein] <=> Acyl phosphate. Acyl-[acyl-carrier protein] + Orthophosphate <=> Acyl phosphate + Acyl-carrier protein (R12240, EC 2.3.1.274). Catalysed by phosphate acyltransferase: plsX (RZE79_23875).
Acyl-[acyl-carrier protein] + Malonyl-[acyl-carrier protein] <=> 3-Oxoacyl-[acyl-carrier protein] + CO2 + Acyl-carrier protein (R02768, EC 2.3.1.179, 2.3.1.41). Catalysed by 3-oxoacyl-[acyl-carrier-protein] synthase I: RZE79_01590, fabB, RZE79_11535; 3-oxoacyl-[acyl-carrier-protein] synthase II: RZE79_00170, RZE79_11010, fabF.
1,3,4,6-Tetrachloro-1,4-cyclohexadiene + H2O <=> 2,4,5-Trichloro-2,5-cyclohexadiene-1-ol + Hydrochloric acid (R05369, EC 3.8.1.5). Catalysed by haloalkane dehalogenase: tadA.
2,4,5-Trichloro-2,5-cyclohexadiene-1-ol + H2O <=> 2,5-Dichloro-2,5-cyclohexadiene-1,4-diol + Hydrochloric acid (R05370, EC 3.8.1.5). Catalysed by haloalkane dehalogenase: tadA.

[Other genes on the map]
ccoN (RZE79_24795): cytochrome c oxidase cbb3-type subunit I [K00404; EC 7.1.1.9]
ccoO (RZE79_24790): cytochrome c oxidase cbb3-type subunit II [K00405]
ccoP (RZE79_24780): cytochrome c oxidase cbb3-type subunit III [K00406]
petA (RZE79_05695): ubiquinol-cytochrome c reductase iron-sulfur subunit [K00411; EC 7.1.1.8]
cydX (RZE79_11625): cytochrome bd-I ubiquinol oxidase subunit X [K00424; EC 7.1.1.7]
RZE79_24555: fatty acid desaturase [K00507; EC 1.14.19.1]
RZE79_24715: fatty acid desaturase [K00507; EC 1.14.19.1]
atpB (RZE79_27885): F-type H+-transporting ATPase subunit a [K02108]
atpE (RZE79_02055): F-type H+-transporting ATPase subunit c [K02110]
atpE (RZE79_27880): F-type H+-transporting ATPase subunit c [K02110]
atpA (RZE79_27865): F-type H+/Na+-transporting ATPase subunit alpha [K02111; EC 7.1.2.2, 7.2.2.1]
atpD (RZE79_27855): F-type H+/Na+-transporting ATPase subunit beta [K02112; EC 7.1.2.2, 7.2.2.1]
atpG (RZE79_27860): F-type H+-transporting ATPase subunit gamma [K02115]
RZE79_25545: cytochrome c oxidase assembly protein [K02258]
RZE79_25535: cytochrome c oxidase subunit 3 [K02276; EC 7.1.1.9]
cyoC (RZE79_07065): cytochrome o ubiquinol oxidase subunit III [K02299]
cyoD (RZE79_07060): cytochrome o ubiquinol oxidase subunit IV [K02300]
mtgA (RZE79_04280): monofunctional biosynthetic peptidoglycan transglycosylase [K03814; EC 2.4.99.28]
RZE79_00125: penicillin-binding protein 1A [K05366; EC 2.4.99.28, 3.4.16.4]
pbpC (RZE79_24160): penicillin-binding protein 1C [K05367; EC 2.4.99.28]
mrdA (RZE79_01665): penicillin-binding protein 2 [K05515; EC 3.4.16.4]
mrdA (RZE79_09410): penicillin-binding protein 2 [K05515; EC 3.4.16.4]
RZE79_28695: c-type cytochrome [K08738]
ctaD (RZE79_09500): cytochrome c oxidase subunit I+III [K15408; EC 7.1.1.9]

[Modules complete in this genome]
Valine/isoleucine biosynthesis, pyruvate => valine / 2-oxobutanoate => isoleucine (M00019)
Cysteine biosynthesis, serine => cysteine (M00021)
Shikimate pathway, phosphoenolpyruvate + erythrose-4P => chorismate (M00022)
Tryptophan biosynthesis, chorismate => tryptophan (M00023)
Phenylalanine biosynthesis, chorismate => phenylpyruvate => phenylalanine (M00024)
Tyrosine biosynthesis, chorismate => HPP => tyrosine (M00025)
Riboflavin biosynthesis, plants and bacteria, GTP => riboflavin/FMN/FAD (M00125)
Histidine biosynthesis, PRPP => histidine (M00026)
Ornithine biosynthesis, glutamate => ornithine (M00028)
De novo purine biosynthesis, PRPP + glutamine => IMP (M00048)
Adenine ribonucleotide biosynthesis, IMP => ADP,ATP (M00049)
Cytochrome c oxidase, cbb3-type (M00156)
beta-Oxidation, acyl-CoA synthesis (M00086)
CMP-KDO biosynthesis, ribulose-5P => CMP-KDO (M00063)
Histidine degradation, histidine => N-formiminoglutamate => glutamate (M00045)
NADH:quinone oxidoreductase, prokaryotes (M00144)
Succinate dehydrogenase, prokaryotes (M00149)
Citrate cycle, first carbon oxidation, oxaloacetate => 2-oxoglutarate (M00010)
Citrate cycle, second carbon oxidation, 2-oxoglutarate => oxaloacetate (M00011)
Glyoxylate cycle (M00012)
Glycolysis, core module involving three-carbon compounds (M00002)
Gluconeogenesis, oxaloacetate => fructose-6P (M00003)
Glycolysis (Embden-Meyerhof pathway), glucose => pyruvate (M00001)
NAD biosynthesis, aspartate => quinolinate => NAD (M00115)
Glutathione biosynthesis, glutamate => glutathione (M00118)
Pantothenate biosynthesis, valine/L-aspartate => pantothenate (M00119)
Pentose phosphate pathway, non-oxidative phase, fructose-6P => ribose-5P (M00007)
Entner-Doudoroff pathway, glucose-6P => glyceraldehyde-3P + pyruvate (M00008)
Proline biosynthesis, glutamate => proline (M00015)
Lysine biosynthesis, succinyl-DAP pathway, aspartate => lysine (M00016)
Coenzyme A biosynthesis, pantothenate => CoA (M00120)
Heme biosynthesis, plants and bacteria, glutamate => heme (M00121)
Cobalamin biosynthesis, cobyrinate a,c-diamide => cobalamin (M00122)
Biotin biosynthesis, pimeloyl-ACP/CoA => biotin (M00123)
C5 isoprenoid biosynthesis, non-mevalonate pathway (M00096)
Benzoate degradation, cyclohexanecarboxylic acid =>pimeloyl-CoA (M00540)
Cytochrome bc1 complex respiratory unit (M00151)
Cytochrome c oxidase, prokaryotes (M00155)
UDP-Glc biosynthesis, Glc => UDP-Glc (M00549)
Glycine cleavage system (M00621)
Cytochrome o ubiquinol oxidase (M00417)
Assimilatory nitrate reduction, nitrate => ammonia (M00531)
Dissimilatory nitrate reduction, nitrate => ammonia (M00530)
Sulfur oxidation, SOX system, thiosulfate => sulfate (M00595)
Trehalose biosynthesis, D-glucose-1P => trehalose (M00565)
Isoleucine biosynthesis, threonine => 2-oxobutanoate => isoleucine (M00570)
F-type ATPase, prokaryotes and chloroplasts (M00157)
Leucine biosynthesis, 2-oxoisovalerate => 2-oxoisocaproate (M00432)
Fatty acid biosynthesis, elongation (M00083)
CAM (Crassulacean acid metabolism), dark (M00168)
Pyruvate oxidation, pyruvate => acetyl-CoA (M00307)
beta-Oxidation (M00087)
Phosphatidylethanolamine (PE) biosynthesis, PA => PS => PE (M00093)
dTDP-L-Rha biosynthesis, Glc-1P => dTDP-L-Rha (M00793)
Glycogen biosynthesis, glucose-1P => glycogen/starch (M00854)
Lipoic acid biosynthesis, plants and bacteria, octanoyl-ACP => dihydrolipoyl-E2/H (M00881)
Pyrimidine deoxyribonucleotide biosynthesis, UDP => dTTP (M00938)
Proline degradation, proline => glutamate (M00970)
UDP-GlcNAc biosynthesis, prokaryotes, Fru-6P => UDP-GlcNAc (M00909)
UDP-MurNAc biosynthesis, Fru-6P => UDP-MurNAc (M00995)
PreQ1 biosynthesis, GTP => 7-Aminomethyl-7-deazaguanine (M00988)
UDP-ManNAc3NAcA biosynthesis, UDP-GlcNAc => UDP-ManNAc3NAcA (M01035)
UDP-MurNAc biosynthesis, anhMurNAc => UDP-MurNAc (M00996)
Methylcitrate cycle (M00982)
